Roseibium_suaedae (AuReMe/HoloInteract): guanosine ribonucleotides de novo biosynthesis
Organism: Roseibium suaedae
4 reactions and 4 genes.

reaction | equation | compartment | EC | gene rule | PMID
nucleoside-diphosphate kinase | ATP + GDP -> ADP + GTP | cytosol | - | BUA94_RS15665 | -
IMP dehydrogenase | IMP + H2O + NAD+ <-> XMP + NADH + H+ | cytosol | - | BUA94_RS14255 | -
glutamine-hydrolyzing GMP synthase | L-glutamine + ATP + XMP + H2O -> 2 H+ + L-glutamate + GMP + diphosphate + AMP | cytosol | - | BUA94_RS14240 | -
guanylate kinase | ATP + GMP <-> ADP + GDP | cytosol | - | BUA94_RS15910 | -

Genes: BUA94_RS15665, BUA94_RS14240, BUA94_RS15910, BUA94_RS14255